Valine, leucine and isoleucine degradation in an organism or community that the file does not name
Subsystem of iCTH725 (maranasgroup/iCTH669), a genome-scale metabolic model of an organism or community that the file does not name. It holds 4 reactions and 2 genes.
The model file names no subsystems; reactions are grouped by the subsystem or pathway that their identifiers have in BiGG, VMH, KEGG or MetaCyc, so a group may be only a fragment of its pathway.

1. Enoyl-coa hydratase, 3-Hydroxyisovaleryl-CoA forming (ECH_3hivcoa), EC 4.2.1.17
   3 Hydroxyisovaleryl CoA c <-> Dimethylacryloyl CoA c + H2O_c + H plus c  (cytosol)
   Genes: CLO1313_RS11745_CDS_1 [CLO1313_RS11745]
   KEGG R04137

2. Aldehyde dehydrogenase (NAD+) (ALDH), EC 1.2.1.3
   H2O_c + 3 Oxo 2 methylpropanoate c + NAD_c -> 2 H plus c + Methylmalonate_c + NADH_c  (cytosol)
   Genes: CLO1313_RS14795_CDS_1 [CLO1313_RS14795]
   KEGG R03869

3. 2 Methylprop 2 enoyl CoA  2 Methylbut 2 enoyl CoA (ECOAH9ir), EC 4.2.1.17
   2 methyl 3 hydroxy butyryl CoA c <-> Tiglyl CoA c + H2O_c  (cytosol)
   Genes: CLO1313_RS11745_CDS_1 [CLO1313_RS11745]
   KEGG R04204

4. Methylmalonate-semialdehyde dehydrogenase (acylating) (MMSDH), EC 1.2.1.27
   CoA_c + 3 Oxo 2 methylpropanoate c + NAD_c -> CO2_c + NADH_c + Propionyl CoA c  (cytosol)
   KEGG R00935

Genes: CLO1313_RS14795_CDS_1, CLO1313_RS11745_CDS_1